Cardiolipin Biosynthesis CL(16:0/i-19:0/25:0/25:0) (SMP0209084)

Organism: Homo sapiens
Category: Metabolite Pathway / Metabolic

Reactions among these elements
1. Dihydroxyacetone phosphate + NADH => Glycerol 3-phosphate + NAD; catalysed by Glycerol-3-phosphate dehydrogenase [NAD(+)], cytoplasmic (GPD1)

Proteins
Glycerol-3-phosphate dehydrogenase [NAD(+)], cytoplasmic (GPD1, P21695); 1-Acyl-sn-glycerol-3-phosphate acyltransferase epsilon (AGPAT5, Q9NUQ2); Phosphatidate cytidylyltransferase 2 (CDS2, O95674); CDP-diacylglycerol--glycerol-3-phosphate 3-phosphatidyltransferase, mitochondrial (PGS1, Q32NB8); Phosphatidylglycerophosphatase and protein-tyrosine phosphatase 1 (PTPMT1, Q8WUK0); Cardiolipin synthase (CRLS1, Q9UJA2); Glycerol-3-phosphate acyltransferase

Genes in the diagram
GPAM

Metabolites
CDP-DG(16:0/i-19:0); CDP-DG(25:0/25:0); Coenzyme A; Cytidine monophosphate; Cytidine triphosphate; Dihydroxyacetone phosphate; Glycerol 3-phosphate; Hydrogen Ion; Isononadecanoyl-CoA; LysoPA(16:0/0:0); NAD; NADH; PA(16:0/i-19:0); PG(16:0/16:0); PGP(16:0/i-19:0); Phosphate; Pyrophosphate; Water

Summary
Cardiolipin (CL) is an important component of the inner mitochondrial membrane where it constitutes about 20% of the total lipid composition. It is essential for the optimal function of numerous enzymes that are involved in mitochondrial energy metabolism (Wikipedia). Cardiolipin biosynthesis occurs mainly in the mitochondria, but there also exists an alternative synthesis route for CDP-diacylglycerol that takes place in the endoplasmic reticulum. This second route may supplement this pathway. All membrane-localized enzymes are coloured dark green in the image. First, dihydroxyacetone phosphate (or glycerone phosphate) from glycolysis is used by the cytosolic enzyme glycerol-3-phosphate dehydrogenase [NAD(+)] to synthesize sn-glycerol 3-phosphate. Second, the mitochondrial outer membrane enzyme glycerol-3-phosphate acyltransferase esterifies an acyl-group to the sn-1 position of sn-glycerol 3-phosphate to form 1-acyl-sn-glycerol 3-phosphate (lysophosphatidic acid or LPA). Third, the enzyme 1-acyl-sn-glycerol-3-phosphate acyltransferase converts LPA into phosphatidic acid (PA or 1,2-diacyl-sn-glycerol 3-phosphate) by esterifying an acyl-group to the sn-2 position of the glycerol backbone. PA is then transferred to the inner mitochondrial membrane to continue cardiolipin synthesis. Fourth, magnesium-dependent phosphatidate cytidylyltransferase catalyzes the conversion of PA into CDP-diacylglycerol. Fifth, CDP-diacylglycerol--glycerol-3-phosphate 3-phosphatidyltransferase synthesizes phosphatidylglycerophosphate (PGP). Sixth, phosphatidylglycerophosphatase and protein-tyrosine phosphatase dephosphorylates PGP to form phosphatidylglycerol (PG). Last, cardiolipin synthase catalyzes the synthesis of cardiolipin by transferring a phosphatidyl group from a second CDP-diacylglycerol to PG. It requires a divalent metal cation cofactor.

References
PMID 16678169, PMID 21173190, PMID 22409430, PMID 16460752, PMID 24549054, PMID 7772607, PMID 14702039, PMID 17974005